One subsystem of Path2Models BMID000000141234, a genome-scale metabolic model of Thermoanaerobacter tengcongensis (strain DSM 15242 / JCM 11007 / NBRC 100824 / MB4): 1 reaction.
The model assigns no subsystems; reactions are grouped by the KEGG pathway of their KEGG reaction, so a group may be only a fragment of its pathway. Arrows are two-way because the pipeline did not curate directions.

1. acetaldehyde:NAD+ oxidoreductase (CoA-acetylating), EC 1.2.1.10
   H(+) + NADH(2-) + acetyl-CoA(4-) ⇌ CoA + acetaldehyde + NAD(+)  (intracellular)

Subsystem: Xylene degradation